TCA cycle VI (Helicobacter) in an organism or community that the file does not name
Subsystem of HS (PaulineGHG/aucomana), a genome-scale metabolic model of an organism or community that the file does not name. It holds 8 reactions and 16 genes.

1. fumarate hydratase
   (S)-malate ⇌ H2O + fumarate  (cytosol)
   Genes: (CP000802_1_1678) or (CP000802_1_1679) or (CP000802_1_4362)

2. fumarate reductase, D subunit
   a menaquinol + fumarate ⇌ a menaquinone + succinate  (cytosol)
   Genes: (CP000802_1_4397) or (CP000802_1_4394) or (CP000802_1_4395) or (CP000802_1_4396)

3. malate dehydrogenase (acceptor)
   (S)-malate + a menaquinone → oxaloacetate + a menaquinol  (cytosol)
   Genes: CP000802_1_2338

4. citrate (Si)-synthase
   acetyl-CoA + H2O + oxaloacetate → citrate + CoA + H+  (cytosol)
   Genes: (CP000802_1_0398) or (CP000802_1_0766)

5. aconitate hydratase 1
   citrate ⇌ cis-aconitate + H2O  (cytosol)
   Genes: (CP000802_1_0122) or (CP000802_1_1380) or (CP000802_1_0822)

6. cis-aconitate hydratase
   cis-aconitate + H2O ⇌ D-threo-isocitrate  (cytosol)
   Genes: (CP000802_1_0122) or (CP000802_1_1380) or (CP000802_1_0822)

7. isocitrate dehydrogenase, NADP-dependent
   D-threo-isocitrate + NADP+ ⇌ 2-oxoglutarate + CO2 + NADPH  (cytosol)
   Genes: CP000802_1_1251

8. 3-oxoadipate CoA-transferase
   succinyl-CoA + acetoacetate ⇌ succinate + acetoacetyl-CoA  (cytosol)
   Genes: (CP000802_1_2353) or (CP000802_1_2352)

Genes: CP000802_1_0122, CP000802_1_1380, CP000802_1_0822, CP000802_1_0398, CP000802_1_0766, CP000802_1_1678, CP000802_1_1679, CP000802_1_4362, CP000802_1_1251, CP000802_1_4397, CP000802_1_4394, CP000802_1_4395, CP000802_1_4396, CP000802_1_2353, CP000802_1_2352, CP000802_1_2338